16bestgem Phytophthora infestans: L-tryptophan degradation X (mammalian, via tryptamine)
Organism: Phytophthora infestans
4 reactions and 60 genes.

1. indole acetaldehyde reductase (1.1.1.191-RXN)
   (indol-3-yl)ethanol + NADP+ ⇌ H+ + NADPH + (indol-3-yl)acetaldehyde  (cytosol)
   Genes: (PITG_11229T0 and PITG_11605T0) or (PITG_03432T0 and PITG_21115T0) or (PITG_01792T0) or (PITG_03433T0) or (PITG_02188T0 and PITG_11623T0) or (PITG_17768T0) or (PITG_03791T0 and PITG_10600T0) or (PITG_11523T0) or (PITG_08643T0) or (PITG_02424T0 and PITG_14394T0 and PITG_14383T0) or (PITG_14414T0) or (PITG_17850T0) or (PITG_21743T0) or (PITG_23241T0) or (PITG_08869T0) or (PITG_00972T0) or (PITG_22864T0) or (PITG_21744T0) or (PITG_08841T0) or (PITG_08843T0) or (PITG_08842T0) or (PITG_21585T0) or (PITG_08846T0) or (PITG_17046T0) or (PITG_03464T0) or (PITG_08850T0) or (PITG_10855T0) or (PITG_08867T0) or (PITG_17045T0) or (PITG_08866T0) or (PITG_08803T0) or (PITG_08845T0) or (PITG_17049T0) or (PITG_08844T0) or (PITG_17851T0)

2. Indole-3-acetaldehyde:NAD+ oxidoreductase (RXN-10715)
   (indol-3-yl)acetaldehyde + NAD+ + H2O → (indol-3-yl)acetate + NADH + 2 H+  (cytosol)
   Genes: (PITG_11229T0 and PITG_11605T0) or (PITG_18012T0 and PITG_17107T0 and PITG_07880T0 and PITG_10940T0 and PITG_01253T0) or (PITG_08834T0) or (PITG_10461T0) or (PITG_01253T0) or (PITG_07880T0) or (PITG_05462T0) or (PITG_18012T0 and PITG_10940T0) or (PITG_11229T0) or (PITG_11605T0) or (PITG_01253T0 and PITG_10940T0 and PITG_18012T0) or (PITG_00034T0) or (PITG_01549T0) or (PITG_21903T0) or (PITG_16005T0) or (PITG_02115T0)

3. L-Tryptophan decarboxy-lyase (AROMATIC-L-AMINO-ACID-DECARBOXYLASE-RXN)
   L-tryptophan + H+ → tryptamine + CO2  (cytosol)
   Genes: (PITG_11036T0) or (PITG_15582T0) or (PITG_22639T0) or (PITG_10094T0)

4. monoamine oxidase (RXN-1401)
   tryptamine + H2O + dioxygen → ammonium + (indol-3-yl)acetaldehyde + hydrogen peroxide  (cytosol)
   Genes: (PITG_17346T0) or (PITG_01166T0)

Genes: PITG_11229T0, PITG_11605T0, PITG_03432T0, PITG_21115T0, PITG_01792T0, PITG_03433T0, PITG_02188T0, PITG_11623T0, PITG_17768T0, PITG_03791T0, PITG_10600T0, PITG_11523T0, PITG_08643T0, PITG_02424T0, PITG_14394T0, PITG_14383T0, PITG_14414T0, PITG_17850T0, PITG_21743T0, PITG_23241T0, PITG_08869T0, PITG_00972T0, PITG_22864T0, PITG_21744T0, PITG_08841T0, PITG_08843T0, PITG_08842T0, PITG_21585T0, PITG_08846T0, PITG_17046T0, PITG_03464T0, PITG_08850T0, PITG_10855T0, PITG_08867T0, PITG_17045T0, PITG_08866T0, PITG_08803T0, PITG_08845T0, PITG_17049T0, PITG_08844T0, PITG_17851T0, PITG_11036T0, PITG_15582T0, PITG_22639T0, PITG_10094T0, PITG_18012T0, PITG_17107T0, PITG_07880T0, PITG_10940T0, PITG_01253T0, PITG_08834T0, PITG_10461T0, PITG_05462T0, PITG_00034T0, PITG_01549T0, PITG_21903T0, PITG_16005T0, PITG_02115T0, PITG_17346T0, PITG_01166T0